Benzoate degradation in an organism or community that the file does not name
Subsystem of BR_LR (itsamit/BovineGut), a genome-scale metabolic model of an organism or community that the file does not name. It holds 3 reactions and 3 genes.
The model file names no subsystems; reactions are grouped by the subsystem or pathway that their identifiers have in BiGG, VMH, KEGG or MetaCyc, so a group may be only a fragment of its pathway.

1. 4-Carboxymuconolactone carboxy-lyase (rxn02483_c0br), EC 4.1.1.44
   4-Carboxymuconolactone + H+ -> 3-oxoadipate-enol-lactone + CO2  (c0br)
   Genes: fig|6666666.1104739.peg.206 or fig|6666666.1104739.peg.371

2. 4-Carboxymuconolactone carboxy-lyase (rxn02483_c0lr), EC 4.1.1.44
   4-Carboxymuconolactone + H+ -> 3-oxoadipate-enol-lactone + CO2  (c0lr)
   Genes: fig|6666666.1104740.peg.606

3. 4 hydroxybenzoate NADPH oxygen oxidoreductase 1 hydroxylating decarboxylating (rxn00963_c0lr), EC 1.14.13.64
   CO2 + Quinol + H2O + NADP -> 4-Hydroxybenzoate + 2 H+ + NADPH + O2  (c0lr)
   Genes: unknown gene